A KEGG organism pathway
Organism: Burkholderia sp. MS455 (Prokaryotes > Bacteria > Betaproteobacteria > Burkholderia)
Genes are placed on KEGG's reference pathway by orthology. The organism may not use every step.
Only part of this genome's gene assignments is listed here.

Reactions:
- Phosphoribosyl-AMP => 5-(5-Phospho-D-ribosylaminoformimino)-1-(5-phosphoribosyl)-imidazole-4-carboxamide. Phosphoribosyl-AMP + H2O <=> 5-(5-Phospho-D-ribosylaminoformimino)-1-(5-phosphoribosyl)-imidazole-4-carboxamide (R04037, EC 3.5.4.19). Catalysed by phosphoribosyl-AMP cyclohydrolase: hisI (FPJ27_21640).
- N-(5'-Phospho-D-1'-ribulosylformimino)-5-amino-1-(5''-phospho-D-ribosyl)-4-imidazolecarboxamide => D-erythro-1-(Imidazol-4-yl)glycerol 3-phosphate. N-(5'-Phospho-D-1'-ribulosylformimino)-5-amino-1-(5''-phospho-D-ribosyl)-4-imidazolecarboxamide + L-Glutamine <=> D-erythro-1-(Imidazol-4-yl)glycerol 3-phosphate + 1-(5'-Phosphoribosyl)-5-amino-4-imidazolecarboxamide + L-Glutamate (R04558, EC 4.3.2.10). Catalysed by imidazole glycerol-phosphate synthase subunit HisF: hisF (FPJ27_21635); imidazole glycerol-phosphate synthase subunit HisH: hisH (FPJ27_21625).
- L-Histidinol => L-Histidinal. L-Histidinol + NAD+ <=> L-Histidinal + NADH + H+ (R03012, EC 1.1.1.23). Catalysed by histidinol dehydrogenase: hisD (FPJ27_21605).
- L-Histidinal => L-Histidine. L-Histidinal + H2O + NAD+ <=> L-Histidine + NADH + H+ (R01163, EC 1.1.1.23). Catalysed by histidinol dehydrogenase: hisD.
- N-Formyl-L-glutamate => L-Glutamate. N-Formyl-L-glutamate + H2O <=> Formate + L-Glutamate (R00525, EC 3.5.1.68). Catalysed by N-formylglutamate deformylase: hutG (FPJ27_31150).

This pathway is Histidine metabolism - Burkholderia sp. MS455.
KEGG pathway buv00340
Class: Metabolism > Amino acid metabolism

Modules complete in this genome:
- Histidine biosynthesis, PRPP => histidine (M00026)
